Path2Models BMID000000141136: Tryptophan metabolism
Organism: Methanococcus maripaludis X1
1 reaction and 1 gene.
The model assigns no subsystems; reactions are grouped by the KEGG pathway of their KEGG reaction, so a group may be only a fragment of its pathway. Arrows are two-way because the pipeline did not curate directions.

- CoA + acetoacetyl-CoA(4-) ⇌ 2 acetyl-CoA(4-) in the intracellular. Acetyl-CoA:acetyl-CoA C-acetyltransferase (EC 2.3.1.16, 2.3.1.9), encoded by GYY_RS06725. KEGG R00238.